KBase model GCF_000832305.1: Histidine metabolism
Organism: Cupriavidus basilensis
17 reactions and 37 genes.
The model file names no subsystems; reactions are grouped by the subsystem or pathway that their identifiers have in BiGG, VMH, KEGG or MetaCyc, so a group may be only a fragment of its pathway.

- 2-Oxoglutarate + L-histidinol-phosphate <-> L-Glutamate + imidazole acetol-phosphate in the cytosol. 5-Amino-2-oxopentanoate:2-oxoglutarate aminotransferase (EC 2.6.1.9), encoded by RR42_RS18910 and RR42_RS04465.
- H2O + N-Formyl-L-glutamate <-> L-Glutamate + Formate in the cytosol. N-Formyl-L-glutamate amidohydrolase (EC 3.5.1.68), encoded by RR42_RS16895.
- L-Glutamate + Formamide -> H2O + N-Formimino-L-glutamate in the cytosol. N-Formimino-L-glutamate formiminohydrolase (EC 3.5.3.8), encoded by RR42_RS31730 and RR42_RS14625.
- H2O + N-Formimino-L-glutamate <-> NH3 + N-Formyl-L-glutamate in the cytosol. N-Formimino-L-glutamate iminohydrolase (EC 3.5.3.13), encoded by RR42_RS16900.
- ATP + PRPP -> PPi + H+ + Phosphoribosyl-ATP in the cytosol. 1-(5-phospho-D-ribosyl)-ATP:diphosphate phospho-alpha-D-ribosyl-transferase (EC 2.4.2.17), encoded by RR42_RS18920 or RR42_RS13095.
- H2O + Phosphoribosyl-ATP -> PPi + 2 H+ + Phosphoribosyl-AMP in the cytosol. Phosphoribosyl-ATP pyrophosphohydrolase (EC 3.6.1.31), encoded by RR42_RS18875 and RR42_RS18880.
- H2O + Phosphoribosyl-AMP <-> phosphoribosylformiminoaicar-phosphate in the cytosol. 1-(5-phospho-D-ribosyl)-AMP 1,6-hydrolase (EC 3.5.4.19), encoded by RR42_RS18875 and RR42_RS18880.
- H+ + phosphoribosylformiminoaicar-phosphate <-> phosphoribulosylformimino-AICAR-phosphate in the cytosol. N-(5'-Phospho-D-ribosylformimino)-5-amino-1- (5''-phospho-D-ribosyl)-4-imidazolecarboxamide ketol-isomerase (EC 5.3.1.16), encoded by RR42_RS18890.
- L-Glutamine + phosphoribulosylformimino-AICAR-phosphate -> L-Glutamate + 2 H+ + D-erythro-imidazol-glycerol-phosphate + AICAR in the cytosol. Imidazole-glycerol-3-phosphate synthase (EC 2.4.2.-, 4.1.3.-, 4.3.2.10), encoded by RR42_RS18895 and RR42_RS18885 and RR42_RS18900.
- D-erythro-imidazol-glycerol-phosphate -> H2O + imidazole acetol-phosphate in the cytosol. D-erythro-1-(Imidazol-4-yl)glycerol 3-phosphate hydro-lyase (EC 4.2.1.19), encoded by RR42_RS18905.
- H2O + L-histidinol-phosphate -> Phosphate + L-Histidinol in the cytosol. L-Histidinol-phosphate phosphohydrolase (EC 3.1.3.15), encoded by RR42_RS03715 or RR42_RS02815.
- NAD + L-Histidinol <-> NADH + H+ + L-Histidinal in the cytosol. L-Histidinol:NAD+ oxidoreductase (EC 1.1.1.23), encoded by RR42_RS18915.
- H2O + NAD + L-Histidinal -> NADH + 2 H+ + L-Histidine in the cytosol. L-Histidinal:NAD+ oxidoreductase (EC 1.1.1.23), encoded by RR42_RS18915.
- L-Histidine -> NH3 + Urocanate in the cytosol. L-histidine ammonia-lyase (urocanate-forming) (EC 4.3.1.3), encoded by RR42_RS16920 and RR42_RS14640.
- H+ + 4-Imidazolone-5-propanoate <-> H2O + Urocanate in the cytosol. 4,5-Dihydro-4-oxo-5-imidazolepropanoate hydro-lyase (EC 4.2.1.49), encoded by RR42_RS16915 and RR42_RS14645.
- H2O + H+ + 4-Imidazolone-5-propanoate -> N-Formimino-L-glutamate in the cytosol. 4-imidazolone-5-propanoate amidohydrolase (EC 3.5.2.7), encoded by RR42_RS16905.
- H2O + NAD + Imidazole acetaldehyde -> NADH + 2 H+ + 4-Imidazoleacetate in the cytosol. Imidazole acetaldehyde:NAD+ oxidoreductase (EC 1.2.1.3), encoded by RR42_RS04280 and RR42_RS11360 and RR42_RS25005 and RR42_RS24390 and RR42_RS27780 and RR42_RS25010 and RR42_RS01275 and RR42_RS32140 and RR42_RS24065 and RR42_RS29955 and RR42_RS34925 and RR42_RS34255 and RR42_RS26255 and RR42_RS13660.

Genes: RR42_RS18910, RR42_RS04465, RR42_RS16920, RR42_RS14640, RR42_RS16900, RR42_RS18920, RR42_RS13095, RR42_RS03715, RR42_RS02815, RR42_RS18915, RR42_RS16895, RR42_RS18875, RR42_RS18880, RR42_RS18890, RR42_RS16905, RR42_RS18895, RR42_RS18885, RR42_RS18900, RR42_RS04280, RR42_RS11360, RR42_RS25005, RR42_RS24390, RR42_RS27780, RR42_RS25010, RR42_RS01275, RR42_RS32140, RR42_RS24065, RR42_RS29955, RR42_RS34925, RR42_RS34255, RR42_RS26255, RR42_RS13660, RR42_RS31730, RR42_RS14625, RR42_RS16915, RR42_RS14645, RR42_RS18905